blankName (saracardoso/Metabolic_Models): Beta oxidation of branched-chain fatty acids (mitochondrial)
Organism: Homo sapiens
13 reactions and 10 genes.

1. MAR03522, EC 1.3.8.7, 1.3.8.8
   4(R),8-dimethyl-nonanoyl-CoA + FAD → 4(R),8-dimethyl-trans-2-nonenoyl-CoA + FADH2  (mitochondria)
   Genes: ACADL or ACADM
   Evidence: PMID 10407780, 9819701, 9469587, 10407780, 9819701, 9469587

2. MAR03523, EC 4.2.1.17
   4(R),8-dimethyl-trans-2-nonenoyl-CoA + H2O → 3(S)-hydroxy-4(R),8-dimethyl-nonanoyl-CoA  (mitochondria)
   Genes: HADHA and EHHADH and ECHS1
   Evidence: PMID 10407780, 9819701, 9469587, 10407780, 9819701, 9469587

3. MAR03524, EC 1.1.1.35, 1.1.1.211
   3(S)-hydroxy-4(R),8-dimethyl-nonanoyl-CoA + NAD+ → 3-oxo-4(R),8-dimethyl-nonanoyl-CoA + H+ + NADH  (mitochondria)
   Genes: HSD17B10 and HADHA and HADH
   Evidence: PMID 10407780, 9819701, 9469587, 10407780, 9819701, 9469587

4. MAR03525, EC 2.3.1.16, 1.1.1.211
   3-oxo-4(R),8-dimethyl-nonanoyl-CoA + CoA → 2(R),6-dimethyl-heptanoyl-CoA + acetyl-CoA  (mitochondria)
   Genes: HADHA and HADHB and ACAA2
   Evidence: PMID 10407780, 9819701, 9469587, 10407780, 9819701, 9469587

5. MAR03526, EC 5.1.99.4
   2(R),6-dimethyl-heptanoyl-CoA → 2(S),6-dimethyl-heptanoyl-CoA  (mitochondria)
   Genes: AMACR
   Evidence: PMID 10407780, 9819701, 9469587, 10407780, 9819701, 9469587

6. MAR03527, EC 1.3.8.7, 1.3.8.8
   2(S),6-dimethyl-heptanoyl-CoA + FAD → 2,6-dimethyl-trans-2-heptenoyl-CoA + FADH2  (mitochondria)
   Genes: ACADL or ACADM
   Evidence: PMID 10407780, 9819701, 9469587, 9819701, 9469587, 10407780

7. MAR03528, EC 4.2.1.17
   2,6-dimethyl-trans-2-heptenoyl-CoA + H2O → 3(S)-hydroxy-2(S),6-dimethyl-heptanoyl-CoA  (mitochondria)
   Genes: HADHA and EHHADH and ECHS1
   Evidence: PMID 9469587, 10407780, 9819701, 9469587, 10407780, 9819701

8. MAR03529, EC 1.1.1.35, 1.1.1.211
   3(S)-hydroxy-2(S),6-dimethyl-heptanoyl-CoA + NAD+ → 3-oxo-(2S)-methylisocapryloyl-CoA + H+ + NADH  (mitochondria)
   Genes: HSD17B10 and HADHA and HADH
   Evidence: PMID 10407780, 9819701, 9469587, 10407780, 9819701, 9469587

9. MAR03530, EC 2.3.1.16, 1.1.1.211
   3-oxo-(2S)-methylisocapryloyl-CoA + CoA → 4-methyl-pentanoyl-CoA + propanoyl-CoA  (mitochondria)
   Genes: HADHA and HADHB and ACAA2
   Evidence: PMID 10407780, 9819701, 9469587, 10407780, 9819701, 9469587

10. MAR03531, EC 1.3.8.7, 1.3.8.8
   4-methyl-pentanoyl-CoA + FAD → 4-methyl-trans-2-pentenoyl-CoA + FADH2  (mitochondria)
   Genes: ACADL or ACADM
   Evidence: PMID 9469587, 9819701, 9819701, 10407780, 10407780, 9469587

11. MAR03532, EC 4.2.1.17
   4-methyl-trans-2-pentenoyl-CoA + H2O → 3(S)-hydroxy-4-methyl-pentanoyl-CoA  (mitochondria)
   Genes: HADHA and EHHADH and ECHS1
   Evidence: PMID 10407780, 9819701, 9469587, 10407780, 9819701, 9469587

12. MAR03533, EC 1.1.1.35, 1.1.1.211
   3(S)-hydroxy-4-methyl-pentanoyl-CoA + NAD+ → 3-oxo-4-methyl-pentanoyl-CoA + H+ + NADH  (mitochondria)
   Genes: HSD17B10 and HADHA and HADH
   Evidence: PMID 10407780, 9819701, 9469587, 10407780, 9819701, 9469587

13. MAR03534, EC 2.3.1.16, 1.1.1.211
   3-oxo-4-methyl-pentanoyl-CoA + CoA → acetyl-CoA + isobutyryl-CoA  (mitochondria)
   Genes: HADHA and HADHB and ACAA2
   Evidence: PMID 10407780, 9819701, 9469587, 10407780, 9819701, 9469587

Genes: ACADL, ACADM, HADHA, EHHADH, ECHS1, HSD17B10, HADH, HADHB, ACAA2, AMACR